Nucleotide metabolism - Cnuibacter physcomitrellae
KEGG pathway cphy01232
Organism: Cnuibacter physcomitrellae (Prokaryotes > Bacteria > Actinomycetota > Cnuibacter)
Projected from a reference pathway through KEGG orthologs, so not all of it need apply to this organism.
Class: Pathway map

## Deoxyribonucleotide biosynthesis, ADP/GDP/CDP/UDP => dATP/dGTP/dCTP/dUTP (module M00053, complete in this genome)
1) ADP => dADP. dADP + Thioredoxin disulfide + H2O <=> Thioredoxin + ADP (R02017, EC 1.17.4.1). Catalysed by ribonucleoside-diphosphate reductase alpha chain: B5808_13940; ribonucleoside-diphosphate reductase beta chain: B5808_13935.
2) dADP <=> dATP. ATP + dADP <=> ADP + dATP (R01137, EC 2.7.4.6). Catalysed by nucleoside-diphosphate kinase: B5808_07710.
3) New starting compound: GDP => dGDP. dGDP + Thioredoxin disulfide + H2O <=> GDP + Thioredoxin (R02019, EC 1.17.4.1). Catalysed by ribonucleoside-diphosphate reductase alpha chain: B5808_13940; ribonucleoside-diphosphate reductase beta chain: B5808_13935.
4) dGDP <=> dGTP. ATP + dGDP <=> ADP + dGTP (R01857, EC 2.7.4.6). Catalysed by nucleoside-diphosphate kinase: B5808_07710.
5) New starting compound: CDP => dCDP. dCDP + Thioredoxin disulfide + H2O <=> Thioredoxin + CDP (R02024, EC 1.17.4.1). Catalysed by ribonucleoside-diphosphate reductase alpha chain: B5808_13940; ribonucleoside-diphosphate reductase beta chain: B5808_13935.
6) dCDP <=> dCTP. ATP + dCDP <=> ADP + dCTP (R02326, EC 2.7.4.6). Catalysed by nucleoside-diphosphate kinase: B5808_07710.
7) New starting compound: UDP <=> dUDP. dUDP + Thioredoxin disulfide + H2O <=> Thioredoxin + UDP (R02018, EC 1.17.4.1). Catalysed by ribonucleoside-diphosphate reductase alpha chain: B5808_13940; ribonucleoside-diphosphate reductase beta chain: B5808_13935.
8) dUDP <=> dUTP. ATP + dUDP <=> ADP + dUTP (R02331, EC 2.7.4.6). Catalysed by nucleoside-diphosphate kinase: B5808_07710.

## Pyrimidine deoxyribonucleotide biosynthesis, UDP => dTTP (module M00938, complete in this genome)
1) UDP <=> dUDP. Reaction R02018 (B5808_13940, B5808_13935), as in step 7 of module M00053.
2) dUDP <=> dUTP. Reaction R02331 (B5808_07710), as in step 8 of module M00053.
3) dUTP => dUMP. dUTP + H2O <=> dUMP + Diphosphate (R02100, EC 3.6.1.23). Catalysed by dUTP diphosphatase: B5808_09675.
4) dUMP => dTMP. dUMP + 5,10-Methylenetetrahydrofolate <=> Dihydrofolate + dTMP (R02101, EC 2.1.1.45). Catalysed by thymidylate synthase: B5808_04490.
5) dTMP => dTDP. ATP + dTMP <=> ADP + dTDP (R02094, EC 2.7.4.9). Catalysed by dTMP kinase: B5808_13190.
6) dTDP <=> dTTP. ATP + dTDP <=> ADP + dTTP (R02093, EC 2.7.4.6). Catalysed by nucleoside-diphosphate kinase: B5808_07710.

## Guanine ribonucleotide biosynthesis, IMP => GDP,GTP (module M00050, complete in this genome)
1) IMP => Xanthosine 5'-phosphate. IMP + NAD+ + H2O <=> Xanthosine 5'-phosphate + NADH + H+ (R01130, EC 1.1.1.205). Catalysed by IMP dehydrogenase: B5808_04980, B5808_04990.
2) Xanthosine 5'-phosphate => GMP. ATP + Xanthosine 5'-phosphate + Ammonia <=> AMP + Diphosphate + GMP (R01230, EC 6.3.5.2). Catalysed by GMP synthase (glutamine-hydrolysing): B5808_03405, B5808_05020. Alternatively: ATP + Xanthosine 5'-phosphate + L-Glutamine + H2O <=> AMP + Diphosphate + GMP + L-Glutamate (R01231, EC 6.3.5.2). Catalysed by GMP synthase (glutamine-hydrolysing): B5808_03405, B5808_05020.
3) GMP <=> GDP. ATP + GMP <=> ADP + GDP (R00332, EC 2.7.4.8). Catalysed by guanylate kinase: B5808_09340.
4) GDP <=> GTP. ATP + GDP <=> ADP + GTP (R00330, EC 2.7.4.6). Catalysed by nucleoside-diphosphate kinase: B5808_07710.

## Pyrimidine ribonucleotide biosynthesis, UMP => UDP/UTP,CDP/CTP (module M00052, complete in this genome)
1) UMP <=> UDP. ATP + UMP <=> ADP + UDP (R00158, EC 2.7.4.22). Catalysed by uridylate kinase: B5808_06140.
2) UDP <=> UTP. ATP + UDP <=> ADP + UTP (R00156, EC 2.7.4.6). Catalysed by nucleoside-diphosphate kinase: B5808_07710.
3) UTP => CTP. ATP + UTP + Ammonia <=> ADP + Orthophosphate + CTP (R00571, EC 6.3.4.2). Catalysed by CTP synthase: B5808_06995. Alternatively: ATP + UTP + L-Glutamine + H2O <=> ADP + Orthophosphate + CTP + L-Glutamate (R00573, EC 6.3.4.2). Catalysed by CTP synthase: B5808_06995.
4) CTP <=> CDP. ATP + CDP <=> ADP + CTP (R00570, EC 2.7.4.6). Catalysed by nucleoside-diphosphate kinase: B5808_07710.

## Adenine ribonucleotide biosynthesis, IMP => ADP,ATP (module M00049, complete in this genome)
1) IMP => N6-(1,2-Dicarboxyethyl)-AMP. GTP + IMP + L-Aspartate <=> GDP + Orthophosphate + N6-(1,2-Dicarboxyethyl)-AMP (R01135, EC 6.3.4.4). Catalysed by adenylosuccinate synthase: B5808_16340.
2) N6-(1,2-Dicarboxyethyl)-AMP => AMP. N6-(1,2-Dicarboxyethyl)-AMP <=> Fumarate + AMP (R01083, EC 4.3.2.2). Catalysed by adenylosuccinate lyase: B5808_18890.
3) AMP <=> ADP. ATP + AMP <=> 2 ADP (R00127, EC 2.7.4.3). Catalysed by adenylate kinase: B5808_04785.
4) ADP <=> ATP. ATP + NDP <=> ADP + Nucleoside triphosphate (R00331, EC 2.7.4.6). Catalysed by nucleoside-diphosphate kinase: B5808_07710.

## Adenine ribonucleotide degradation, AMP => Urate (module M00958, partly present)
1) AMP => IMP. Reaction R00181. No gene is listed for this step.
2) IMP => Inosine. IMP + H2O <=> Inosine + Orthophosphate (R01126, EC 3.1.3.5). Catalysed by 5'-nucleotidase: B5808_15110; 5'-nucleotidase: B5808_16480.
3) From the substrate of step 1: AMP => Adenosine. AMP + H2O <=> Adenosine + Orthophosphate (R00183, EC 3.1.3.5). Catalysed by 5'-nucleotidase: B5808_15110; 5'-nucleotidase: B5808_16480.
4) Adenosine => Inosine. Adenosine + H2O <=> Inosine + Ammonia (R01560, EC 3.5.4.4). Catalysed by adenosine deaminase: B5808_12970, B5808_15740.
5) Inosine <=> Hypoxanthine. Inosine + Orthophosphate <=> Hypoxanthine + alpha-D-Ribose 1-phosphate (R01863, EC 2.4.2.1). Catalysed by purine-nucleoside phosphorylase: B5808_12940; purine-nucleoside phosphorylase: B5808_15735.
6) Hypoxanthine => Xanthine. Reaction R01768 or R01769. No gene is listed for this step.
7) Xanthine => Urate. Reaction R02103 or R02107. No gene is listed for this step.

## Guanine ribonucleotide degradation, GMP => Urate (module M00959, partly present)
1) GMP => Guanosine. GMP + H2O <=> Guanosine + Orthophosphate (R01227, EC 3.1.3.5). Catalysed by 5'-nucleotidase: B5808_15110; 5'-nucleotidase: B5808_16480.
2) Guanosine <=> Guanine. Guanosine + Orthophosphate <=> Guanine + alpha-D-Ribose 1-phosphate (R02147, EC 2.4.2.1). Catalysed by purine-nucleoside phosphorylase: B5808_12940; purine-nucleoside phosphorylase: B5808_15735.
3) Guanine => Xanthine. Guanine + H2O <=> Xanthine + Ammonia (R01676, EC 3.5.4.3). Catalysed by guanine deaminase: B5808_16225.
4) Xanthine => Urate. Reaction R02103 or R02107. No gene is listed for this step.

## Further reactions
  Adenine <=> AMP. AMP + Diphosphate <=> Adenine + 5-Phospho-alpha-D-ribose 1-diphosphate (R00190, EC 2.4.2.7). Catalysed by adenine phosphoribosyltransferase: B5808_05965.
  Hypoxanthine => IMP. IMP + Diphosphate <=> Hypoxanthine + 5-Phospho-alpha-D-ribose 1-diphosphate (R01132, EC 2.4.2.8). Catalysed by hypoxanthine phosphoribosyltransferase: B5808_04140.
  GMP => IMP. IMP + Ammonia + NADP+ <=> GMP + NADPH + H+ (R01134, EC 1.7.1.7). Catalysed by GMP reductase: B5808_10600.
  dGTP => Deoxyguanosine. dGTP + H2O <=> Deoxyguanosine + Triphosphate (R01856, EC 3.1.5.1). Catalysed by dGTPase: B5808_10070, B5808_16595.
  dGMP => Deoxyguanosine. dGMP + H2O <=> Deoxyguanosine + Orthophosphate (R01968, EC 3.1.3.5). Catalysed by 5'-nucleotidase: B5808_15110; 5'-nucleotidase: B5808_16480.
  Deoxyguanosine <=> Guanine. Deoxyguanosine + Orthophosphate <=> Guanine + 2-Deoxy-D-ribose 1-phosphate (R01969, EC 2.4.2.1). Catalysed by purine-nucleoside phosphorylase: B5808_12940; purine-nucleoside phosphorylase: B5808_15735.
  Guanine => GMP. GMP + Diphosphate <=> Guanine + 5-Phospho-alpha-D-ribose 1-diphosphate (R01229, EC 2.4.2.8). Catalysed by hypoxanthine phosphoribosyltransferase: B5808_04140.
  dGMP <=> dGDP. ATP + dGMP <=> ADP + dGDP (R02090, EC 2.7.4.8). Catalysed by guanylate kinase: B5808_09340.
  Cytosine => Uracil. Cytosine + H2O <=> Uracil + Ammonia (R00974, EC 3.5.4.1). Catalysed by cytosine/creatinine deaminase: B5808_11730.
  Uracil => UMP. UMP + Diphosphate <=> Uracil + 5-Phospho-alpha-D-ribose 1-diphosphate (R00966, EC 2.4.2.9). Catalysed by uracil phosphoribosyltransferase: B5808_03395; pyrimidine operon attenuation protein / uracil phosphoribosyltransferase: B5808_09375.
  UMP => Uridine. UMP + H2O <=> Uridine + Orthophosphate (R00963, EC 3.1.3.5). Catalysed by 5'-nucleotidase: B5808_15110; 5'-nucleotidase: B5808_16480.
  Uridine => Uracil. Uridine + H2O <=> Uracil + D-Ribose (R01080, EC 3.2.2.3). Catalysed by inosine/uridine nucleosidase: rihB (B5808_12990).
  Uridine <=> Uracil. Uridine + Orthophosphate <=> Uracil + alpha-D-Ribose 1-phosphate (R01876, EC 2.4.2.3). Catalysed by uridine phosphorylase: B5808_03755.
  CMP => Cytidine. CMP + H2O <=> Cytidine + Orthophosphate (R00511, EC 3.1.3.5). Catalysed by 5'-nucleotidase: B5808_15110; 5'-nucleotidase: B5808_16480.
  CMP <=> CDP. ATP + CMP <=> ADP + CDP (R00512, EC 2.7.4.25). Catalysed by CMP/dCMP kinase: B5808_07040.
  Cytidine => Uridine. Cytidine + H2O <=> Uridine + Ammonia (R01878, EC 3.5.4.5). Catalysed by cytidine deaminase: B5808_13005, B5808_17230.
  dUMP => dUDP. ATP + dUMP <=> ADP + dUDP (R02098, EC 2.7.4.9). Catalysed by dTMP kinase: B5808_13190.
  dUMP => Deoxyuridine. dUMP + H2O <=> Deoxyuridine + Orthophosphate (R02102, EC 3.1.3.5). Catalysed by 5'-nucleotidase: B5808_15110; 5'-nucleotidase: B5808_16480.
  Deoxyuridine => dUMP. ATP + Deoxyuridine <=> ADP + dUMP (R02099, EC 2.7.1.21). Catalysed by thymidine kinase: B5808_13260.
  dCMP => Deoxycytidine. dCMP + H2O <=> Deoxycytidine + Orthophosphate (R01664, EC 3.1.3.5). Catalysed by 5'-nucleotidase: B5808_15110; 5'-nucleotidase: B5808_16480.
  dCMP <=> dCDP. ATP + dCMP <=> ADP + dCDP (R01665, EC 2.7.4.25). Catalysed by CMP/dCMP kinase: B5808_07040.
  Deoxycytidine => Deoxyuridine. Deoxycytidine + H2O <=> Deoxyuridine + Ammonia (R02485, EC 3.5.4.5). Catalysed by cytidine deaminase: B5808_13005, B5808_17230.
  dCTP => dUTP. dCTP + H2O <=> dUTP + Ammonia (R02325, EC 3.5.4.13). Catalysed by dCTP deaminase: B5808_18685.
  dTMP => Thymidine. dTMP + H2O <=> Thymidine + Orthophosphate (R01569, EC 3.1.3.5). Catalysed by 5'-nucleotidase: B5808_15110; 5'-nucleotidase: B5808_16480.
  Thymidine => dTMP. ATP + Thymidine <=> ADP + dTMP (R01567, EC 2.7.1.21). Catalysed by thymidine kinase: B5808_13260.
  Thymidine <=> Thymine. Thymidine + Orthophosphate <=> Thymine + 2-Deoxy-D-ribose 1-phosphate (R01570, EC 2.4.2.4). Catalysed by thymidine phosphorylase: B5808_13000.
  dTTP => dTMP. dTTP + H2O <=> dTMP + Diphosphate (R11323, EC 3.6.1.-). Catalysed by nucleoside triphosphate pyrophosphatase: B5808_12925.
  Inosine => Hypoxanthine. Inosine + H2O <=> Hypoxanthine + D-Ribose (R01770, EC 3.2.2.2). Catalysed by inosine/uridine nucleosidase: rihB.
  Adenosine <=> Adenine. Adenosine + Orthophosphate <=> Adenine + alpha-D-Ribose 1-phosphate (R01561, EC 2.4.2.1). Catalysed by purine-nucleoside phosphorylase: B5808_12940; purine-nucleoside phosphorylase: B5808_15735.
  Xanthine => Xanthosine 5'-phosphate. Xanthosine 5'-phosphate + Diphosphate <=> Xanthine + 5-Phospho-alpha-D-ribose 1-diphosphate (R02142, EC 2.4.2.8). Catalysed by hypoxanthine phosphoribosyltransferase: B5808_04140.
  Xanthosine 5'-phosphate => Xanthosine. Xanthosine 5'-phosphate + H2O <=> Xanthosine + Orthophosphate (R02719, EC 3.1.3.5). Catalysed by 5'-nucleotidase: B5808_15110; 5'-nucleotidase: B5808_16480.
  Xanthosine <=> Xanthine. Xanthosine + Orthophosphate <=> Xanthine + alpha-D-Ribose 1-phosphate (R02297, EC 2.4.2.1). Catalysed by purine-nucleoside phosphorylase: B5808_12940; purine-nucleoside phosphorylase: B5808_15735.
  UTP => UMP. UTP + H2O <=> UMP + Diphosphate (R00662, EC 3.6.1.-). Catalysed by nucleoside triphosphate pyrophosphatase: B5808_12925.
  CTP => CMP. CTP + H2O <=> CMP + Diphosphate (R00515, EC 3.6.1.-). Catalysed by nucleoside triphosphate pyrophosphatase: B5808_12925.
  XTP => Xanthosine 5'-phosphate. XTP + H2O <=> Xanthosine 5'-phosphate + Diphosphate (R02720, EC 3.6.1.66). Catalysed by XTP/dITP diphosphohydrolase: B5808_10710.
  dIDP <=> dITP. ATP + dIDP <=> ADP + dITP (R03530, EC 2.7.4.6). Catalysed by nucleoside-diphosphate kinase: B5808_07710.
  dITP => 2'-Deoxyinosine 5'-phosphate. dITP + H2O <=> 2'-Deoxyinosine 5'-phosphate + Diphosphate (R03531, EC 3.6.1.66). Catalysed by XTP/dITP diphosphohydrolase: B5808_10710.
  2'-Deoxyinosine 5'-phosphate => Deoxyinosine. 2'-Deoxyinosine 5'-phosphate + H2O <=> Deoxyinosine + Orthophosphate (R12958, EC 3.1.3.5). Catalysed by 5'-nucleotidase: B5808_15110; 5'-nucleotidase: B5808_16480.
  Deoxyinosine <=> Hypoxanthine. Deoxyinosine + Orthophosphate <=> Hypoxanthine + 2-Deoxy-D-ribose 1-phosphate (R02748, EC 2.4.2.1). Catalysed by purine-nucleoside phosphorylase: B5808_12940; purine-nucleoside phosphorylase: B5808_15735.
  IDP <=> ITP. ATP + IDP <=> ADP + ITP (R00722, EC 2.7.4.6). Catalysed by nucleoside-diphosphate kinase: B5808_07710.
  dAMP <=> dADP. ATP + dAMP <=> ADP + dADP (R01547, EC 2.7.4.3). Catalysed by adenylate kinase: B5808_04785.
  dAMP => Deoxyadenosine. dAMP + H2O <=> Deoxyadenosine + Orthophosphate (R02088, EC 3.1.3.5). Catalysed by 5'-nucleotidase: B5808_15110; 5'-nucleotidase: B5808_16480.
  Deoxyadenosine => Deoxyinosine. Deoxyadenosine + H2O <=> Deoxyinosine + Ammonia (R02556, EC 3.5.4.4). Catalysed by adenosine deaminase: B5808_12970, B5808_15740.
  Deoxyadenosine <=> Adenine. Deoxyadenosine + Orthophosphate <=> Adenine + 2-Deoxy-D-ribose 1-phosphate (R02557, EC 2.4.2.1). Catalysed by purine-nucleoside phosphorylase: B5808_12940; purine-nucleoside phosphorylase: B5808_15735.

## Modules complete in this genome
  Adenine ribonucleotide biosynthesis, IMP => ADP,ATP (M00049)
  Guanine ribonucleotide biosynthesis, IMP => GDP,GTP (M00050)
  Pyrimidine ribonucleotide biosynthesis, UMP => UDP/UTP,CDP/CTP (M00052)
  Deoxyribonucleotide biosynthesis, ADP/GDP/CDP/UDP => dATP/dGTP/dCTP/dUTP (M00053)
  Pyrimidine deoxyribonucleotide biosynthesis, UDP => dTTP (M00938)
